Transport of unknown mechanism in an organism or community that the file does not name
Subsystem of JX_bin_27_pep (JianfengLiu1/Biohydrogen_GEMs_iMeta), a genome-scale metabolic model of an organism or community that the file does not name. It holds 3 reactions.
The model file names no subsystems; reactions are grouped by the subsystem or pathway that their identifiers have in BiGG, VMH, KEGG or MetaCyc, so a group may be only a fragment of its pathway.

- 4-Aminobenzoate [cytosol] <=> 4-Aminobenzoate [extracellular space]. 4 Aminobenzoate mitochondrial transport via diffusion, no gene assigned.
- Biotin [cytosol] <=> Biotin [extracellular space]. Release of biotin across the basolatral membrane, no gene assigned.
- Thiamin [extracellular space] <=> Thiamin [cytosol]. Thiamine transprot (passive - red blood cell), no gene assigned.